Steroid biosynthesis in Drosophila melanogaster
Subsystem of Path2Models BMID000000141998, a genome-scale metabolic model of Drosophila melanogaster. It holds 15 reactions and 6 genes.
The model assigns no subsystems; reactions are grouped by the KEGG pathway of their KEGG reaction, so a group may be only a fragment of its pathway. Arrows are two-way because the pipeline did not curate directions.

1. presqualene-diphosphate diphosphate-lyase (reducing, squalene-forming), EC 1.3.1.-, 1.3.1.96, 2.5.1.21
   H(+) + presqualene diphosphate + NADPH <-> diphosphate(3-) + squalene + NADP(+)  (intracellular)

2. R07509, EC 1.14.13.72
   4 H2O + 4α-carboxy-4β-methyl-5α-cholesta-8,24-dien-3β-ol + 3 NADP(+) <-> 2 H(+) + 3 dioxygen + 3 NADPH + 14-demethyllanosterol  (intracellular)
   Genes: CG1998 [Dmel_CG1998]

3. 4,4-dimethyl-5a-cholesta-8,24-dien-3b-ol:NADP+ D14-oxidoreductase, EC 1.3.1.70
   H(+) + 4,4-dimethyl-5alpha-cholesta-8,14,24-trien-3beta-ol + NADPH <-> NADP(+) + 14-demethyllanosterol  (intracellular)

4. calcidiol,NADPH:oxygen oxidoreductase (1-hydroxylating), EC 1.14.13.13
   H(+) + dioxygen + NADPH + calcidiol <-> calcitriol + H2O + NADP(+)  (intracellular)
   Genes: MetaCyc_FBGN0024274_MONOMER

5. lanosterol D24-reductase, EC 1.3.1.72
   H(+) + NADPH + 5alpha-cholesta-7,24-dien-3beta-ol <-> NADP(+) + 5alpha-cholest-7-en-3beta-ol  (intracellular)

6. 5alpha-cholest-7-en-3beta-ol, NADPH:oxygen 5-oxidoreductase, EC 1.14.21.6, 1.3.3.2
   2 H2O + NADP(+) + cholesta-5,7-dien-3beta-ol <-> H(+) + dioxygen + NADPH + 5alpha-cholest-7-en-3beta-ol  (intracellular)

7. 5alpha-Cholest-7-en-3beta-ol delta7-delta8-isomerase, EC 5.3.3.5
   5alpha-cholest-8-en-3beta-ol <-> 5alpha-cholest-7-en-3beta-ol  (intracellular)

8. squalene,NADPH:oxygen oxidoreductase (2,3-epoxidizing), EC 1.14.13.132, 1.14.99.7
   H(+) + squalene + dioxygen + NADPH <-> (S)-2,3-epoxysqualene + H2O + NADP(+)  (intracellular)

9. cholesterol:NADP+ Delta24-oxidoreductase, EC 1.3.1.72
   H(+) + NADPH + desmosterol <-> cholesterol + NADP(+)  (intracellular)

10. Acyl-CoA:cholesterol O-acyltransferase, EC 2.3.1.26
   cholesterol + acyl-CoA <-> CoA + cholesterol ester  (intracellular)
   Genes: CG8112 [Dmel_CG8112] or MetaCyc_FBGN0037612_MONOMER or MetaCyc_FBGN0004797_MONOMER or MetaCyc_FBGN0031327_MONOMER

11. Cholesterol:NADP+ delta7-oxidoreductase, EC 1.3.1.21
   H(+) + NADPH + cholesta-5,7-dien-3beta-ol <-> cholesterol + NADP(+)  (intracellular)

12. R07494, EC 1.1.1.170
   CO(2) + 3-dehydro-4-methylzymosterol + NADPH <-> 4α-carboxy-4β-methyl-5α-cholesta-8,24-dien-3β-ol + NADP(+)  (intracellular)

13. R03611, EC 1.14.13.13, 1.14.13.159
   H2O + NADP(+) + calcidiol <-> H(+) + calciol + dioxygen + NADPH  (intracellular)

14. 4alpha-methylzymosterol:NADP+ 3-oxidoreductase, EC 1.1.1.270
   H(+) + 3-dehydro-4-methylzymosterol + NADPH <-> 4alpha-methylzymosterol + NADP(+)  (intracellular)

15. delta8,24-Cholestadien-3beta-ol delta7-delta8-isomerase, EC 1.1.1.53, 5.3.3.1, 5.3.3.5
   5alpha-cholesta-7,24-dien-3beta-ol <-> zymosterol  (intracellular)

Genes: CG1998, CG8112, MetaCyc_FBGN0037612_MONOMER, MetaCyc_FBGN0004797_MONOMER, MetaCyc_FBGN0031327_MONOMER, MetaCyc_FBGN0024274_MONOMER